One subsystem of AGORA 1.03 Anaerostipes hadrus DSM 3319, a genome-scale metabolic model of Anaerostipes hadrus DSM 3319: 14 reactions and 3 genes.

1. Chorismate pyruvate lyase, EC 4.1.3.40
   chorismate → 4-hydroxybenzoate + pyruvate  (cytosol)

2. Hydroxybenzoate octaprenyltransferase, EC 2.5.1.39
   4-hydroxybenzoate + all-trans-Octaprenyl diphosphate → 3-Octaprenyl-4-hydroxybenzoate + Diphosphate  (cytosol)

3. Octaprenyl-hydroxybenzoate decarboxylase, EC 4.1.1.98
   3-Octaprenyl-4-hydroxybenzoate + proton → 2-Octaprenylphenol + carbon dioxide  (cytosol)
   Genes: g.32259.CDS.2502 or g.32259.CDS.2424

4. R04987
   2-Octaprenylphenol + proton + Nicotinamide adenine dinucleotide phosphate - reduced + O2 → 2-Octaprenyl-6-hydroxyphenol + Water + Nicotinamide adenine dinucleotide phosphate  (cytosol)
   Genes: g.32259.CDS.1801

5. 2-octaprenyl-6-hydroxyphenol methylase, EC 2.1.1.222
   2-Octaprenyl-6-hydroxyphenol + S-Adenosyl-L-methionine → 2-Octaprenyl-6-methoxyphenol + S-Adenosyl-L-homocysteine + proton  (cytosol)

6. 2-octaprenyl-6-methoxyphenol hydroxylase (anaerobic)
   2-Octaprenyl-6-methoxyphenol + 2 ATP + 3 Water + Nicotinamide adenine dinucleotide → 2-Octaprenyl-6-methoxy-1,4-benzoquinol + 2 ADP + 3 proton + Nicotinamide adenine dinucleotide - reduced + 2 hydrogenphosphate  (cytosol)

7. 2-Octaprenyl-6-methoxy-benzoquinol methylase, EC 2.1.1.201
   2-Octaprenyl-6-methoxy-1,4-benzoquinol + S-Adenosyl-L-methionine → 2-Octaprenyl-3-methyl-6-methoxy- 1,4-benzoquinol + S-Adenosyl-L-homocysteine + proton  (cytosol)

8. 2-Octaprenyl-3-methyl-6-methoxy-1,4-benzoquinol hydroxylase (anaerobic)
   2-Octaprenyl-3-methyl-6-methoxy- 1,4-benzoquinol + 2 ATP + 3 Water + Nicotinamide adenine dinucleotide → 2-Octaprenyl-3-methyl-5-hydroxy-6-methoxy-1,4-benzoquinol + 2 ADP + 3 proton + Nicotinamide adenine dinucleotide - reduced + 2 hydrogenphosphate  (cytosol)

9. 3-Dimethylubiquinonol 3-methyltransferase, EC 2.1.1.64
   2-Octaprenyl-3-methyl-5-hydroxy-6-methoxy-1,4-benzoquinol + S-Adenosyl-L-methionine → S-Adenosyl-L-homocysteine + proton + Ubiquinol-8  (cytosol)

10. S-adenosylmethione:2-demthylmenaquinone methyltransferase (menaquinone 7), reversed
   S-Adenosyl-L-homocysteine + proton + Menaquinone 7 → 2-Demethylmenaquinone 7 + S-Adenosyl-L-methionine  (cytosol)

11. 1,4-dihydroxy-2-naphthoate polyprenyltransferase
   2-Demethylmenaquinone 7 + carbon dioxide + Nicotinamide adenine dinucleotide - reduced + Diphosphate → 1,4-Dihydroxy-2-naphthoate + all-trans-Heptaprenyl diphosphate + Nicotinamide adenine dinucleotide  (cytosol)

12. 1,4-dihydroxy-2-naphthoate octaprenyltransferase, EC 2.5.1.74
   1,4-Dihydroxy-2-naphthoate + proton + all-trans-Octaprenyl diphosphate → 2-Demethylmenaquinol 8 + carbon dioxide + Diphosphate  (cytosol)

13. S-adenosylmethione:2-demthylmenaquinone methyltransferase (menaquinone 8)
   2-Demethylmenaquinone 8 + S-Adenosyl-L-methionine ⇌ S-Adenosyl-L-homocysteine + proton + Menaquinone 8  (cytosol)

14. 2-Octaprenylphenol hydroxylase (anaerobic)
   2-Octaprenylphenol + 2 ATP + 3 Water + Nicotinamide adenine dinucleotide → 2-Octaprenyl-6-hydroxyphenol + 2 ADP + 3 proton + Nicotinamide adenine dinucleotide - reduced + 2 hydrogenphosphate  (cytosol)

Subsystem: Ubiquinone and other terpenoid-quinone biosynthesis